Aminobenzoate degradation in Escherichia coli E110019
Subsystem of AGORA2 Escherichia coli E110019, a genome-scale metabolic model of Escherichia coli E110019, version 2.01. It holds 4 reactions and 7 genes.

- 4-hydroxybenzoate + H+ <-> CO2 + Phenol in the cytosol. 4 hydroxybenzoate carboxy lyase phenol forming, encoded by ECE110019_RS05650. MetaNetX MNXR7063.
- 4-nitrophenyl phosphate(2-) + H2O -> H+ + phosphate + 4-Hydroxynitrobenzene, p-Nitrophenol in the cytosol. 4-Nitrophenyl phosphate phosphohydrolase (EC 3.1.3.1, 3.1.3.2, 3.1.3.41), encoded by (ECE110019_RS09335 or WP_000814399.1) or (WP_000985578.1 or WP_000114235.1). MetaNetX MNXR6332.
- anthranilate + ATP <-> N-Adenylylanthranilate + Diphosphate in the cytosol. ATP:anthranilate N-adenylyltransferase, encoded by ECE110019_RS03530.
- Benzamide + H2O -> benzoate + Ammonium in the cytosol. Acylamide aminohydrolase (EC 3.5.1.4), encoded by ECE110019_RS09815. MetaNetX MNXR93869.